2016_01_18_meoh_models (marichards/methanococcus): Coenzyme A Biosynthesis
Organism: an organism or community that the file does not name
9 reactions and 7 genes.

- H+ + L-Aspartate -> CO2 + beta-Alanine in the cytosol. L-Aspartate 1-carboxy-lyase (EC 4.1.1.11, 4.1.1.15), no gene assigned.
- ATP + Pantoate + beta-Alanine -> PPi + AMP + PAN in the cytosol. (R)-Pantoate:beta-alanine ligase (AMP-forming) (EC 6.3.2.1), encoded by mmp0087.
- ATP + PAN <-> ADP + 4-phosphopantothenate in the cytosol. ATP:pantothenate 4'-phosphotransferase (EC 2.7.1.33), encoded by mmp0398.
- CTP + L-Cysteine + 4-phosphopantothenate -> CMP + PPi + (R)-4'-Phosphopantothenoyl-L-cysteine in the cytosol. phosphopantothenate-cysteine ligase (EC 6.3.2.5), encoded by mmp0204 or mmp1606.
- H+ + (R)-4'-Phosphopantothenoyl-L-cysteine -> CO2 + Phosphopantetheine in the cytosol. N-[(R)-4'-Phosphopantothenoyl]-L-cysteine carboxy-lyase (EC 4.1.1.36), encoded by (mmp0204 or mmp1606) and (mmp0204 or mmp1606).
- ATP + Phosphopantetheine <-> PPi + Dephospho-CoA in the cytosol. ATP:pantetheine-4'-phosphate adenylyltransferase (EC 2.7.7.3), encoded by mmp1093.
- ATP + Dephospho-CoA -> CoA + ADP in the cytosol. ATP:dephospho-CoA 3'-phosphotransferase (EC 2.7.1.24), encoded by mmp1071 or mmp1282.
- ATP + L-Cysteine + 4-phosphopantothenate -> PPi + (R)-4'-Phosphopantothenoyl-L-cysteine + AMP in the cytosol. (R)-4'-Phosphopantothenate:L-cysteine ligase (EC 6.3.2.5), encoded by mmp0204 or mmp1606.
- H2O + 3-Methyl-2-oxobutanoate + 5,10-Methylenetetrahydromethanopterin <-> H4MPT + 2-Dehydropantoate in the cytosol. 5,10-Methylenetetrahydromethanopterin 3-Methyl-2-oxobutanoate methyltransferase, no gene assigned.